EMBL GEMs Syntrophus gentianae DSM 8423: Membrane Lipid Metabolism
Organism: Syntrophus gentianae DSM 8423
53 reactions and 23 genes.
The model file names no subsystems; reactions are grouped by the subsystem or pathway that their identifiers have in BiGG, VMH, KEGG or MetaCyc, so a group may be only a fragment of its pathway.

1. Acyl-CoA dehydrogenase (butanoyl-CoA), EC 1.3.99.3
   Butanoyl-CoA + Flavin adenine dinucleotide oxidized <-> Crotonoyl-CoA + Flavin adenine dinucleotide reduced  (cytosol)
   Genes: WP_093883993.1 or WP_093884076.1

2. 3-hydroxyacyl-CoA dehydratase (3-hydroxybutanoyl-CoA), EC 4.2.1.55
   (S)-3-Hydroxybutanoyl-CoA <-> Crotonoyl-CoA + H2O  (cytosol)
   Genes: WP_093882823.1 or WP_093882827.1 or WP_093882961.1 or WP_093883559.1 or WP_093883590.1 or WP_093883990.1

3. Acyl-CoA dehydrogenase (hexanoyl-CoA), EC 1.3.99.3
   Flavin adenine dinucleotide oxidized + Hexanoyl-CoA (n-C6:0CoA) <-> Flavin adenine dinucleotide reduced + Trans-Hex-2-enoyl-CoA  (cytosol)
   Genes: WP_093883993.1 or WP_093884076.1

4. 3-hydroxyacyl-CoA dehydratase (3-hydroxyhexanoyl-CoA), EC 4.2.1.74
   (S)-3-Hydroxyhexanoyl-CoA <-> H2O + Trans-Hex-2-enoyl-CoA  (cytosol)
   Genes: WP_093882823.1 or WP_093882827.1 or WP_093882961.1 or WP_093883559.1 or WP_093883590.1 or WP_093883990.1

5. Acyl-CoA dehydrogenase (octanoyl-CoA), EC 1.3.99.3
   Flavin adenine dinucleotide oxidized + Octanoyl-CoA (n-C8:0CoA) <-> Flavin adenine dinucleotide reduced + Trans-Oct-2-enoyl-CoA  (cytosol)
   Genes: WP_093883993.1 or WP_093884076.1

6. 3-hydroxyacyl-CoA dehydratase (3-hydroxyoctanoyl-CoA), EC 4.2.1.74
   (S)-3-Hydroxyoctanoyl-CoA <-> H2O + Trans-Oct-2-enoyl-CoA  (cytosol)
   Genes: WP_093882823.1 or WP_093882827.1 or WP_093882961.1 or WP_093883559.1 or WP_093883590.1 or WP_093883990.1

7. Acyl-CoA dehydrogenase (dodecanoyl-CoA), EC 1.3.99.3
   Dodecanoyl-CoA (n-C12:0CoA) + Flavin adenine dinucleotide oxidized -> Trans-Dodec-2-enoyl-CoA + Flavin adenine dinucleotide reduced  (cytosol)
   Genes: WP_093883993.1 or WP_093884076.1

8. 3-hydroxyacyl-CoA dehydratase (3-hydroxydodecanoyl-CoA), EC 4.2.1.74
   (S)-3-Hydroxydodecanoyl-CoA <-> Trans-Dodec-2-enoyl-CoA + H2O  (cytosol)
   Genes: WP_093882823.1 or WP_093882827.1 or WP_093882961.1 or WP_093883559.1 or WP_093883590.1 or WP_093883990.1

9. Acyl-CoA dehydrogenase (tetradecanoyl-CoA), EC 1.3.99.3
   Flavin adenine dinucleotide oxidized + Tetradecanoyl-CoA (n-C14:0CoA) <-> Flavin adenine dinucleotide reduced + Trans-Tetradec-2-enoyl-CoA  (cytosol)
   Genes: WP_093883993.1 or WP_093884076.1

10. 3-cis-2-trans-enoyl-CoA isomerase, EC 5.3.3.8
   Tetradecenoyl-CoA (n-C14:1CoA) <-> Trans-Tetradec-2-enoyl-CoA  (cytosol)
   Genes: WP_093882823.1 or WP_093882827.1 or WP_093883559.1 or WP_093883590.1 or WP_093883753.1 or WP_093883990.1

11. 3-hydroxyacyl-CoA dehydratase (3-hydroxytetradecanoyl-CoA), EC 4.2.1.74
   (S)-3-Hydroxytetradecanoyl-CoA <-> H2O + Trans-Tetradec-2-enoyl-CoA  (cytosol)
   Genes: WP_093882823.1 or WP_093882827.1 or WP_093882961.1 or WP_093883559.1 or WP_093883590.1 or WP_093883990.1

12. Acyl-CoA dehydrogenase (octadecanoyl-CoA)
   Flavin adenine dinucleotide oxidized + Stearoyl-CoA (n-C18:0CoA) <-> Flavin adenine dinucleotide reduced + Trans-Octadec-2-enoyl-CoA  (cytosol)
   Genes: WP_093883993.1 or WP_093884076.1

13. 3-cis-2-trans-enoyl-CoA isomerase, EC 5.3.3.8
   Octadecenoyl-CoA (n-C18:1CoA) <-> Trans-Octadec-2-enoyl-CoA  (cytosol)
   Genes: WP_093882823.1 or WP_093882827.1 or WP_093883559.1 or WP_093883590.1 or WP_093883753.1 or WP_093883990.1

14. 3-hydroxyacyl-CoA dehydratase (3-hydroxyoctadecanoyl-CoA), EC 4.2.1.134
   (S)-3-Hydroxyoctadecanoyl-CoA <-> H2O + Trans-Octadec-2-enoyl-CoA  (cytosol)
   Genes: WP_093882823.1 or WP_093882827.1 or WP_093883559.1 or WP_093883590.1 or WP_093883990.1

15. 3-cis-2-trans-enoyl-CoA isomerase, EC 5.3.3.8
   Hexadecenoyl-CoA (n-C16:1CoA) <-> Trans-Hexadec-2-enoyl-CoA  (cytosol)
   Genes: WP_093882823.1 or WP_093882827.1 or WP_093883559.1 or WP_093883590.1 or WP_093883753.1 or WP_093883990.1

16. Acyl-CoA dehydrogenase (hexadecanoyl-CoA), EC 1.3.99.3
   Flavin adenine dinucleotide oxidized + Palmitoyl-CoA (n-C16:0CoA) <-> Flavin adenine dinucleotide reduced + Trans-Hexadec-2-enoyl-CoA  (cytosol)
   Genes: WP_093883993.1 or WP_093884076.1

17. 3-hydroxyacyl-CoA dehydratase (3-hydroxyhexadecanoyl-CoA), EC 4.2.1.74
   (S)-3-Hydroxyhexadecanoyl-CoA <-> H2O + Trans-Hexadec-2-enoyl-CoA  (cytosol)
   Genes: WP_093882823.1 or WP_093882827.1 or WP_093882961.1 or WP_093883559.1 or WP_093883590.1 or WP_093883990.1

18. Acetyl-CoA C-acetyltransferase, EC 2.3.1.9
   2 Acetyl-CoA <-> Acetoacetyl-CoA + Coenzyme A  (cytosol)
   Genes: WP_093881836.1 or WP_093882959.1

19. 3-hydroxyacyl-CoA dehydrogenase (acetoacetyl-CoA), EC 1.1.1.35
   Acetoacetyl-CoA + H+ + Nicotinamide adenine dinucleotide - reduced <-> (S)-3-Hydroxybutanoyl-CoA + Nicotinamide adenine dinucleotide  (cytosol)
   Genes: WP_093882478.1 or WP_093882827.1 or WP_093882962.1

20. 3-hydroxyacyl-CoA dehydrogenase (acetoacetyl-CoA), EC 1.1.1.35
   (S)-3-Hydroxybutanoyl-CoA + Nicotinamide adenine dinucleotide -> Acetoacetyl-CoA + H+ + Nicotinamide adenine dinucleotide - reduced  (cytosol)
   Genes: WP_093882827.1 or WP_093883753.1

21. Acetyl-CoA C-acyltransferase (butanoyl-CoA) (r), EC 2.3.1.9
   Acetyl-CoA + Butanoyl-CoA <-> 3-Oxohexanoyl-CoA + Coenzyme A  (cytosol)
   Genes: WP_093881836.1

22. 3-hydroxyacyl-CoA dehydrogenase (3-oxohexanoyl-CoA), EC 1.1.1.35
   3-Oxohexanoyl-CoA + H+ + Nicotinamide adenine dinucleotide - reduced <-> (S)-3-Hydroxyhexanoyl-CoA + Nicotinamide adenine dinucleotide  (cytosol)
   Genes: WP_093882478.1 or WP_093882827.1 or WP_093882962.1

23. 3-hydroxyacyl-CoA dehydrogenase (3-oxohexanoyl-CoA), EC 1.1.1.35
   (S)-3-Hydroxyhexanoyl-CoA + Nicotinamide adenine dinucleotide -> 3-Oxohexanoyl-CoA + H+ + Nicotinamide adenine dinucleotide - reduced  (cytosol)
   Genes: WP_093882827.1 or WP_093883753.1

24. Acetyl-CoA C-acyltransferase (hexanoyl-CoA) (r), EC 2.3.1.9
   Acetyl-CoA + Hexanoyl-CoA (n-C6:0CoA) <-> 3-Oxooctanoyl-CoA + Coenzyme A  (cytosol)
   Genes: WP_093881836.1

25. 3-hydroxyacyl-CoA dehydrogenase (3-oxooctanoyl-CoA), EC 1.1.1.35
   3-Oxooctanoyl-CoA + H+ + Nicotinamide adenine dinucleotide - reduced <-> (S)-3-Hydroxyoctanoyl-CoA + Nicotinamide adenine dinucleotide  (cytosol)
   Genes: WP_093882478.1 or WP_093882827.1 or WP_093882962.1

26. 3-hydroxyacyl-CoA dehydrogenase (3-oxooctanoyl-CoA), EC 1.1.1.35
   (S)-3-Hydroxyoctanoyl-CoA + Nicotinamide adenine dinucleotide -> 3-Oxooctanoyl-CoA + H+ + Nicotinamide adenine dinucleotide - reduced  (cytosol)
   Genes: WP_093882827.1 or WP_093883753.1

27. Acetyl-CoA C-acyltransferase (octanoyl-CoA) (r), EC 2.3.1.9
   Acetyl-CoA + Octanoyl-CoA (n-C8:0CoA) <-> 3-Oxodecanoyl-CoA + Coenzyme A  (cytosol)
   Genes: WP_093881836.1

28. 3-hydroxyacyl-CoA dehydrogenase (3-oxodecanoyl-CoA), EC 1.1.1.35
   3-Oxodecanoyl-CoA + H+ + Nicotinamide adenine dinucleotide - reduced <-> (S)-3-Hydroxydecanoyl-CoA + Nicotinamide adenine dinucleotide  (cytosol)
   Genes: WP_093882478.1 or WP_093882827.1 or WP_093882962.1

29. 3-hydroxyacyl-CoA dehydratase (3-hydroxydecanoyl-CoA), EC 4.2.1.74
   (S)-3-Hydroxydecanoyl-CoA <-> Trans-Dec-2-enoyl-CoA + H2O  (cytosol)
   Genes: WP_093882823.1 or WP_093882827.1 or WP_093882961.1 or WP_093883559.1 or WP_093883590.1 or WP_093883990.1

30. Acyl-CoA dehydrogenase (decanoyl-CoA), EC 1.3.99.3
   Decanoyl-CoA (n-C10:0CoA) + Flavin adenine dinucleotide oxidized <-> Trans-Dec-2-enoyl-CoA + Flavin adenine dinucleotide reduced  (cytosol)
   Genes: WP_093883993.1 or WP_093884076.1

31. 3-hydroxyacyl-CoA dehydrogenase (3-oxodecanoyl-CoA), EC 1.1.1.35
   (S)-3-Hydroxydecanoyl-CoA + Nicotinamide adenine dinucleotide -> 3-Oxodecanoyl-CoA + H+ + Nicotinamide adenine dinucleotide - reduced  (cytosol)
   Genes: WP_093882827.1 or WP_093883753.1

32. Acetyl-CoA C-acyltransferase (decanoyl-CoA) (r), EC 2.3.1.9
   3-Oxododecanoyl-CoA + Coenzyme A -> Acetyl-CoA + Decanoyl-CoA (n-C10:0CoA)  (cytosol)
   Genes: WP_093881836.1

33. Acetyl-CoA C-acyltransferase (dodecanoyl-CoA) (r), EC 2.3.1.9
   Acetyl-CoA + Dodecanoyl-CoA (n-C12:0CoA) <-> 3-Oxotetradecanoyl-CoA + Coenzyme A  (cytosol)
   Genes: WP_093881836.1

34. 3-hydroxyacyl-CoA dehydrogenase (3-oxotetradecanoyl-CoA), EC 1.1.1.35
   3-Oxotetradecanoyl-CoA + H+ + Nicotinamide adenine dinucleotide - reduced <-> (S)-3-Hydroxytetradecanoyl-CoA + Nicotinamide adenine dinucleotide  (cytosol)
   Genes: WP_093882478.1 or WP_093882827.1 or WP_093882962.1

35. 3-hydroxyacyl-CoA dehydrogenase (3-oxotetradecanoyl-CoA), EC 1.1.1.35
   (S)-3-Hydroxytetradecanoyl-CoA + Nicotinamide adenine dinucleotide -> 3-Oxotetradecanoyl-CoA + H+ + Nicotinamide adenine dinucleotide - reduced  (cytosol)
   Genes: WP_093882827.1 or WP_093883753.1

36. Acetyl-CoA C-acyltransferase (tetradecanoyl-CoA) (r), EC 2.3.1.9
   Acetyl-CoA + Tetradecanoyl-CoA (n-C14:0CoA) <-> 3-Oxohexadecanoyl-CoA + Coenzyme A  (cytosol)
   Genes: WP_093881836.1

37. 3-hydroxyacyl-CoA dehydrogenase (3-oxohexadecanoyl-CoA), EC 1.1.1.35
   3-Oxohexadecanoyl-CoA + H+ + Nicotinamide adenine dinucleotide - reduced <-> (S)-3-Hydroxyhexadecanoyl-CoA + Nicotinamide adenine dinucleotide  (cytosol)
   Genes: WP_093882478.1 or WP_093882827.1 or WP_093882962.1

38. 3-hydroxyacyl-CoA dehydrogenase (3-oxohexadecanoyl-CoA), EC 1.1.1.35
   (S)-3-Hydroxyhexadecanoyl-CoA + Nicotinamide adenine dinucleotide -> 3-Oxohexadecanoyl-CoA + H+ + Nicotinamide adenine dinucleotide - reduced  (cytosol)
   Genes: WP_093882827.1 or WP_093883753.1

39. Acetyl-CoA acyltransferase (hexadecanoyl-CoA), (r)
   3-Oxooctadecanoyl-CoA + Coenzyme A <-> Acetyl-CoA + Palmitoyl-CoA (n-C16:0CoA)  (cytosol)
   Genes: WP_093881836.1

40. Acetyl-CoA carboxylase, EC 6.4.1.2
   Acetyl-CoA + ATP + Bicarbonate -> ADP + H+ + Malonyl-CoA + Phosphate  (cytosol)

41. Malonyl-CoA-ACP transacylase, EC 2.3.1.86
   Acyl carrier protein + Malonyl-CoA <-> Coenzyme A + Malonyl-[acyl-carrier protein]  (cytosol)
   Genes: WP_093884350.1 or (WP_093884350.1 and WP_093884385.1)

42. Fatty acid biosynthesis (n-C12:0)
   Acetoacetyl-ACP + 14 H+ + 4 Malonyl-[acyl-carrier protein] + 10 Nicotinamide adenine dinucleotide phosphate - reduced -> 4 Acyl carrier protein + 4 CO2 + Dodecanoyl-ACP (n-C12:0ACP) + 5 H2O + 10 Nicotinamide adenine dinucleotide phosphate  (cytosol)

43. Acetyl-CoA ACP transacylase, EC 2.3.1.86
   Acyl carrier protein + Acetyl-CoA <-> Acetyl-ACP + Coenzyme A  (cytosol)
   Genes: WP_093881896.1 or WP_093884200.1 or WP_093884352.1 or WP_093884384.1 or WP_093884873.1 or (WP_093884352.1 and WP_093884385.1)

44. Beta-ketoacyl-ACP synthase, EC 2.3.1.86
   Acetyl-ACP + H+ + Malonyl-[acyl-carrier protein] -> Acyl carrier protein + Acetoacetyl-ACP + CO2  (cytosol)
   Genes: WP_093881896.1 or WP_093882151.1 or WP_093884200.1 or WP_093884384.1 or WP_093884873.1 or (WP_093884352.1 and WP_093884384.1)

45. Fatty acid biosynthesis (n-C14:0)
   Acetoacetyl-ACP + 17 H+ + 5 Malonyl-[acyl-carrier protein] + 12 Nicotinamide adenine dinucleotide phosphate - reduced -> 5 Acyl carrier protein + 5 CO2 + 6 H2O + Myristoyl-ACP (n-C14:0ACP) + 12 Nicotinamide adenine dinucleotide phosphate  (cytosol)

46. Fatty acid biosynthesis (n-C14:1)
   Acetoacetyl-ACP + 16 H+ + 5 Malonyl-[acyl-carrier protein] + 11 Nicotinamide adenine dinucleotide phosphate - reduced -> 5 Acyl carrier protein + 5 CO2 + 6 H2O + 11 Nicotinamide adenine dinucleotide phosphate + Cis-tetradec-7-enoyl-[acyl-carrier protein] (n-C14:1)  (cytosol)

47. 3-hydroxy-myristoyl-ACP synthesis
   Dodecanoyl-ACP (n-C12:0ACP) + 2 H+ + Malonyl-[acyl-carrier protein] + Nicotinamide adenine dinucleotide phosphate - reduced -> (R)-3-Hydroxytetradecanoyl-[acyl-carrier protein] + Acyl carrier protein + CO2 + Nicotinamide adenine dinucleotide phosphate  (cytosol)
   Genes: (WP_093884200.1 and WP_093884354.1) or (WP_093884354.1 and WP_093884384.1) or (WP_093884205.1 and WP_093884352.1 and WP_093884384.1)

48. Beta-ketoacyl-ACP synthase (2), EC 2.3.1.180
   Acetyl-CoA + H+ + Malonyl-[acyl-carrier protein] -> Acetoacetyl-ACP + CO2 + Coenzyme A  (cytosol)
   Genes: WP_093884352.1 or WP_093884384.1 or WP_093884873.1 or (WP_093884352.1 and WP_093884384.1)

49. Malonyl-ACP decarboxylase, EC 4.1.1.87
   H+ + Malonyl-[acyl-carrier protein] -> Acetyl-ACP + CO2  (cytosol)
   Genes: WP_093884200.1 or WP_093884384.1 or WP_093884873.1

50. 3-hydroxyacyl-CoA dehydrogenase (3-oxododecanoyl-CoA), EC 1.1.1.35
   3-Oxododecanoyl-CoA + H+ + Nicotinamide adenine dinucleotide - reduced <-> (S)-3-Hydroxydodecanoyl-CoA + Nicotinamide adenine dinucleotide  (cytosol)
   Genes: WP_093882478.1 or WP_093882827.1 or WP_093882962.1

51. 3-hydroxyacyl-CoA dehydrogenase (3-oxododecanoyl-CoA), EC 1.1.1.35
   (S)-3-Hydroxydodecanoyl-CoA + Nicotinamide adenine dinucleotide -> 3-Oxododecanoyl-CoA + H+ + Nicotinamide adenine dinucleotide - reduced  (cytosol)
   Genes: WP_093882827.1 or WP_093883753.1

52. 3-hydroxyacyl-CoA dehydrogenase (3-oxooctadecanoyl-CoA), peroxisomal, EC 1.1.1.35
   3-Oxooctadecanoyl-CoA + H+ + Nicotinamide adenine dinucleotide - reduced <-> (S)-3-Hydroxyoctadecanoyl-CoA + Nicotinamide adenine dinucleotide  (cytosol)
   Genes: WP_093882478.1 or WP_093882827.1 or WP_093882962.1

53. 3-hydroxyacyl-CoA dehydrogenase (3-oxooctadecanoyl-CoA), EC 1.1.1.35
   (S)-3-Hydroxyoctadecanoyl-CoA + Nicotinamide adenine dinucleotide -> 3-Oxooctadecanoyl-CoA + H+ + Nicotinamide adenine dinucleotide - reduced  (cytosol)
   Genes: WP_093882827.1 or WP_093883753.1

Genes: WP_093881836.1, WP_093882959.1, WP_093883993.1, WP_093884076.1, WP_093881896.1, WP_093884200.1, WP_093884352.1, WP_093884384.1, WP_093884873.1, WP_093884385.1, WP_093882823.1, WP_093882827.1, WP_093883559.1, WP_093883590.1, WP_093883753.1, WP_093883990.1, WP_093882961.1, WP_093882478.1, WP_093882962.1, WP_093882151.1, WP_093884354.1, WP_093884205.1, WP_093884350.1